A KEGG organism pathway
Organism: Agrobacterium larrymoorei (Prokaryotes > Bacteria > Alphaproteobacteria > Agrobacterium) (part 3 of 3)
Genes are placed on KEGG's reference pathway by orthology. The organism may not use every step.

Further reactions:
- sn-Glycerol 3-phosphate <=> Glycerone phosphate. sn-Glycerol 3-phosphate + NADP+ <=> Glycerone phosphate + NADPH + H+ (R00844, EC 1.1.1.94). Catalysed by glycerol-3-phosphate dehydrogenase (NAD(P)+): CFBP5473_02150.
- sn-Glycerol 3-phosphate <=> Glycerone phosphate. sn-Glycerol 3-phosphate + FAD <=> Glycerone phosphate + FADH2 (R00848, EC 1.1.5.3). Catalysed by glycerol-3-phosphate dehydrogenase: CFBP5473_15550.
- sn-Glycerol 3-phosphate <=> 1-Acyl-sn-glycerol 3-phosphate. Acyl phosphate + sn-Glycerol 3-phosphate <=> 1-Acyl-sn-glycerol 3-phosphate + Orthophosphate (R12241, EC 2.3.1.275). Catalysed by acyl phosphate:glycerol-3-phosphate acyltransferase: plsY (CFBP5473_09040), CFBP5473_09865.
- D-Ribulose 5-phosphate <=> D-Xylulose 5-phosphate (R01529, EC 5.1.3.1). Catalysed by ribulose-phosphate 3-epimerase: CFBP5473_06815.
- 2-Polyprenyl-6-methoxyphenol <=> 2-Polyprenyl-6-methoxy-1,4-benzoquinone. 2-Polyprenyl-6-methoxyphenol + Oxygen <=> 2-Polyprenyl-6-methoxy-1,4-benzoquinone + H2O (R08773, EC 1.14.13.-). Catalysed by 2-octaprenyl-6-methoxyphenol hydroxylase: CFBP5473_01460, CFBP5473_08460.
- 2-Polyprenyl-6-methoxy-1,4-benzoquinone <=> 2-Polyprenyl-3-methyl-6-methoxy-1,4-benzoquinone. 2-Polyprenyl-6-methoxy-1,4-benzoquinone + S-Adenosyl-L-methionine <=> 2-Polyprenyl-3-methyl-6-methoxy-1,4-benzoquinone + S-Adenosyl-L-homocysteine (R08774). Catalysed by demethylmenaquinone methyltransferase / 2-methoxy-6-polyprenyl-1,4-benzoquinol methylase: ubiE.
- D-Fructose 1,6-bisphosphate <=> Glycerone phosphate + D-Glyceraldehyde 3-phosphate (R01068, EC 4.1.2.13). Catalysed by fructose-bisphosphate aldolase, class I: CFBP5473_03385; fructose-bisphosphate aldolase, class II: CFBP5473_15605.
- D-Glyceraldehyde 3-phosphate <=> Glycerone phosphate (R01015, EC 5.3.1.1). Catalysed by triosephosphate isomerase (TIM): CFBP5473_08275.
- D-Glyceraldehyde 3-phosphate <=> 3-Phospho-D-glyceroyl phosphate. D-Glyceraldehyde 3-phosphate + Orthophosphate + NAD+ <=> 3-Phospho-D-glyceroyl phosphate + NADH + H+ (R01061, EC 1.2.1.12). Catalysed by glyceraldehyde 3-phosphate dehydrogenase (phosphorylating): gap (CFBP5473_03415).
- D-Glyceraldehyde 3-phosphate + D-Fructose 6-phosphate <=> D-Erythrose 4-phosphate + D-Xylulose 5-phosphate. D-Fructose 6-phosphate + D-Glyceraldehyde 3-phosphate <=> D-Erythrose 4-phosphate + D-Xylulose 5-phosphate (R01067, EC 2.2.1.1). Catalysed by transketolase: tkt (CFBP5473_03420), CFBP5473_20085, CFBP5473_20090, CFBP5473_21745, CFBP5473_21750.
- D-Glyceraldehyde 3-phosphate + Sedoheptulose 7-phosphate <=> D-Xylulose 5-phosphate + D-Ribose 5-phosphate. Sedoheptulose 7-phosphate + D-Glyceraldehyde 3-phosphate <=> D-Ribose 5-phosphate + D-Xylulose 5-phosphate (R01641, EC 2.2.1.1). Catalysed by transketolase: tkt, CFBP5473_20085, CFBP5473_20090, CFBP5473_21745, CFBP5473_21750.
- D-Ribose 5-phosphate <=> 5-Phospho-alpha-D-ribose 1-diphosphate. ATP + D-Ribose 5-phosphate <=> AMP + 5-Phospho-alpha-D-ribose 1-diphosphate (R01049, EC 2.7.6.1). Catalysed by ribose-phosphate pyrophosphokinase: CFBP5473_04855.
- D-Ribose 5-phosphate <=> D-Ribulose 5-phosphate (R01056, EC 5.3.1.6). Catalysed by ribose 5-phosphate isomerase A: rpiA (CFBP5473_06720).
- D-Glyceraldehyde 3-phosphate + Sedoheptulose 7-phosphate <=> D-Erythrose 4-phosphate + D-Fructose 6-phosphate. Sedoheptulose 7-phosphate + D-Glyceraldehyde 3-phosphate <=> D-Erythrose 4-phosphate + D-Fructose 6-phosphate (R08575, EC 2.2.1.2). Catalysed by transaldolase: tal (CFBP5473_02670).
- D-Fructose 6-phosphate <=> D-Fructose 1,6-bisphosphate. Diphosphate + D-Fructose 6-phosphate <=> Orthophosphate + D-Fructose 1,6-bisphosphate (R00764, EC 2.7.1.90). Catalysed by diphosphate-dependent phosphofructokinase: CFBP5473_05430.
- 2-Oxoadipate <=> Glutaryl-CoA. 2-Oxoadipate + CoA + NAD+ <=> Glutaryl-CoA + CO2 + NADH + H+ (R01933, EC 1.2.1.-). Catalysed by dihydrolipoyl dehydrogenase: CFBP5473_02245, lpdA; 2-oxoglutarate dehydrogenase E2 component (dihydrolipoamide succinyltransferase): odhB.
- Glutaryl-CoA <=> Crotonoyl-CoA. Glutaryl-CoA + Electron-transferring flavoprotein <=> Crotonoyl-CoA + Reduced electron-transferring flavoprotein + CO2 (R02488, EC 1.3.8.6). Catalysed by glutaryl-CoA dehydrogenase: CFBP5473_19460.
- Indole <=> L-Tryptophan. L-Serine + Indole <=> L-Tryptophan + H2O (R00674, EC 4.2.1.20). Catalysed by tryptophan synthase alpha chain: CFBP5473_01135; tryptophan synthase beta chain: trpB.
- L-Arginine <=> Urea + L-Ornithine. L-Arginine + H2O <=> L-Ornithine + Urea (R00551, EC 3.5.3.1). Catalysed by arginase: rocF (CFBP5473_20465), rocF (CFBP5473_23925).
- Urea-1-carboxylate <=> CO2. Urea-1-carboxylate + H2O <=> 2 CO2 + 2 Ammonia (R00005, EC 3.5.1.54). Catalysed by allophanate hydrolase: atzF (CFBP5473_16415).
- Agmatine <=> Putrescine. Agmatine + H2O <=> Putrescine + Urea (R01157, EC 3.5.3.11). Catalysed by agmatinase: CFBP5473_07290, speB (CFBP5473_09360).
- Propanoyl-CoA <=> (S)-Methylmalonyl-CoA. ATP + Propanoyl-CoA + HCO3- <=> ADP + Orthophosphate + (S)-Methylmalonyl-CoA (R01859, EC 6.4.1.3). Catalysed by propionyl-CoA carboxylase alpha subunit: CFBP5473_19855; propionyl-CoA carboxylase beta subunit: CFBP5473_19860; acetyl-CoA/propionyl-CoA/long-chain acyl-CoA carboxylase, biotin carboxylase, biotin carboxyl carrier protein: CFBP5473_15480.
- Prephenate <=> 3-(4-Hydroxyphenyl)pyruvate. Prephenate + NAD+ <=> 3-(4-Hydroxyphenyl)pyruvate + CO2 + NADH + H+ (R01728, EC 1.3.1.12). Catalysed by cyclohexadieny/prephenate dehydrogenase: CFBP5473_20040.
- Isocitrate <=> Oxalosuccinate. Isocitrate + NADP+ <=> Oxalosuccinate + NADPH + H+ (R01899, EC 1.1.1.42). Catalysed by isocitrate dehydrogenase: CFBP5473_06650.
- Oxalosuccinate <=> 2-Oxoglutarate. Oxalosuccinate <=> 2-Oxoglutarate + CO2 (R00268, EC 1.1.1.42). Catalysed by isocitrate dehydrogenase: CFBP5473_06650.
- (S)-Malate <=> Oxaloacetate. (S)-Malate + Quinone <=> Oxaloacetate + Hydroquinone (R00361, EC 1.1.5.4). Catalysed by malate dehydrogenase (quinone): mqo (CFBP5473_11580).
- (S)-Malate <=> Fumarate. (S)-Malate <=> Fumarate + H2O (R01082, EC 4.2.1.2). Catalysed by fumarate hydratase, class II: fumC (CFBP5473_07000).
- D-Glucose 1-phosphate <=> alpha-D-Glucose 6-phosphate (R00959, EC 5.4.2.2). Catalysed by phosphoglucomutase: CFBP5473_03015.
- alpha-D-Glucose 6-phosphate <=> beta-D-Glucose 6-phosphate (R02739, EC 5.3.1.9). Catalysed by glucose-6-phosphate isomerase: CFBP5473_13900.
- beta-D-Glucose 6-phosphate <=> D-Glucono-1,5-lactone 6-phosphate. beta-D-Glucose 6-phosphate + NADP+ <=> D-Glucono-1,5-lactone 6-phosphate + NADPH + H+ (R02736, EC 1.1.1.363, 1.1.1.49). Catalysed by glucose-6-phosphate 1-dehydrogenase: zwf (CFBP5473_12655), CFBP5473_20415.
- D-Glucono-1,5-lactone 6-phosphate <=> 6-Phospho-D-gluconate. D-Glucono-1,5-lactone 6-phosphate + H2O <=> 6-Phospho-D-gluconate (R02035, EC 3.1.1.31). Catalysed by 6-phosphogluconolactonase: pgl (CFBP5473_12660).
- 6-Phospho-D-gluconate <=> D-Ribulose 5-phosphate. 6-Phospho-D-gluconate + NADP+ <=> D-Ribulose 5-phosphate + CO2 + NADPH + H+ (R01528, EC 1.1.1.44). Catalysed by 6-phosphogluconate dehydrogenase: gndA (CFBP5473_08315), gnd (CFBP5473_22450).
- 6-Phospho-D-gluconate <=> D-Ribulose 5-phosphate. 6-Phospho-D-gluconate + NAD+ <=> D-Ribulose 5-phosphate + CO2 + NADH + H+ (R10221, EC 1.1.1.343). Catalysed by 6-phosphogluconate dehydrogenase: gndA, gnd.
- beta-D-Glucose 6-phosphate <=> D-Glucono-1,5-lactone 6-phosphate. beta-D-Glucose 6-phosphate + NAD+ <=> D-Glucono-1,5-lactone 6-phosphate + NADH + H+ (R10907, EC 1.1.1.363). Catalysed by glucose-6-phosphate 1-dehydrogenase: zwf, CFBP5473_20415.
- alpha-D-Glucose 6-phosphate <=> beta-D-Fructose 6-phosphate (R02740, EC 5.3.1.9). Catalysed by glucose-6-phosphate isomerase: CFBP5473_13900.
- alpha-D-Glucose 6-phosphate <=> D-Fructose 6-phosphate (R13199, EC 5.3.1.9). Catalysed by glucose-6-phosphate isomerase: CFBP5473_13900.
- D-Glucose 1-phosphate <=> D-Glucose 6-phosphate (R08639, EC 5.4.2.2). Catalysed by phosphoglucomutase: CFBP5473_03015.
- D-Glucose 6-phosphate <=> D-Glucose. ATP + D-Glucose <=> ADP + D-Glucose 6-phosphate (R00299, EC 2.7.1.2). Catalysed by glucokinase: CFBP5473_00190.
- D-Gluconic acid <=> 6-Phospho-D-gluconate. ATP + D-Gluconic acid <=> ADP + 6-Phospho-D-gluconate (R01737, EC 2.7.1.12). Catalysed by gluconokinase: CFBP5473_00125, CFBP5473_21720, CFBP5473_24675.
- D-Glucose <=> D-Glucono-1,5-lactone. D-Glucose + Ubiquinone <=> D-Glucono-1,5-lactone + Ubiquinol (R06620, EC 1.1.5.2). Catalysed by quinoprotein glucose dehydrogenase: CFBP5473_18870.
- D-Glucose 6-phosphate <=> D-Fructose 6-phosphate (R00771, EC 5.3.1.9). Catalysed by glucose-6-phosphate isomerase: CFBP5473_13900.
- 1D-myo-Inositol 3-phosphate <=> myo-Inositol. 1D-myo-Inositol 3-phosphate + H2O <=> myo-Inositol + Orthophosphate (R01187, EC 3.1.3.25). Catalysed by myo-inositol-1(or 4)-monophosphatase: CFBP5473_03290, CFBP5473_12330, CFBP5473_16710, CFBP5473_22285, CFBP5473_23430.
- myo-Inositol <=> 2,4,6/3,5-Pentahydroxycyclohexanone. myo-Inositol + NAD+ <=> 2,4,6/3,5-Pentahydroxycyclohexanone + NADH + H+ (R01183, EC 1.1.1.18). Catalysed by myo-inositol 2-dehydrogenase / D-chiro-inositol 1-dehydrogenase: iolG (CFBP5473_19810), CFBP5473_21825, iolG (CFBP5473_21880).
- Starch <=> D-Glucose 1-phosphate. Starch + Orthophosphate <=> Amylose + D-Glucose 1-phosphate (R02111, EC 2.4.1.1). Catalysed by glycogen phosphorylase: CFBP5473_03035.
- Starch <=> Maltose + Dextrin. Starch <=> Dextrin + Maltose (R02112, EC 3.2.1.1). Catalysed by alpha-amylase: amyA (CFBP5473_14775).
- Maltodextrin <=> Maltose. Maltodextrin + H2O <=> Maltose (R11262, EC 3.2.1.1). Catalysed by alpha-amylase: amyA.
- L-Homoserine <=> O-Succinyl-L-homoserine. Succinyl-CoA + L-Homoserine <=> CoA + O-Succinyl-L-homoserine (R01777, EC 2.3.1.46). Catalysed by homoserine O-succinyltransferase/O-acetyltransferase: CFBP5473_01875.
- Succinate <=> Succinyl-CoA. ATP + Succinate + CoA <=> ADP + Orthophosphate + Succinyl-CoA (R00405, EC 6.2.1.5). Catalysed by succinyl-CoA synthetase alpha subunit: sucD (CFBP5473_02220); succinyl-CoA synthetase beta subunit: sucC (CFBP5473_02215).
- Succinate <=> Fumarate. Quinone + Succinate <=> Hydroquinone + Fumarate (R02164, EC 1.3.5.1). Catalysed by succinate dehydrogenase flavoprotein subunit: CFBP5473_02185; succinate dehydrogenase iron-sulfur subunit: CFBP5473_02195; succinate dehydrogenase cytochrome b subunit: sdhC (CFBP5473_02175); succinate dehydrogenase membrane anchor subunit: sdhD (CFBP5473_02180).
- L-Threonine <=> Glycine. L-Threonine <=> Glycine + Acetaldehyde (R00751, EC 4.1.2.48). Catalysed by threonine aldolase: CFBP5473_03185.
- L-Threonine <=> 2-Oxobutanoate. L-Threonine <=> 2-Oxobutanoate + Ammonia (R00996, EC 4.3.1.19). Catalysed by threonine dehydratase: CFBP5473_01695, ilvA.
- Fe-coproporphyrin III <=> Coproporphyrin III. Fe-coproporphyrin III + 2 H+ <=> Coproporphyrin III + Fe2+ (R11329, EC 4.99.1.9). Catalysed by protoporphyrin/coproporphyrin ferrochelatase: CFBP5473_03110.
- Aminofructose 6-phosphate <=> Iminoerythrose 4-phosphate. Aminofructose 6-phosphate + D-Ribose 5-phosphate <=> Iminoerythrose 4-phosphate + Sedoheptulose 7-phosphate (R06590, EC 2.2.1.1). Catalysed by transketolase: tkt, CFBP5473_20085, CFBP5473_20090, CFBP5473_21745, CFBP5473_21750.
- Cadaverine <=> 5-Aminopentanal. Cadaverine + H2O + Oxygen <=> 5-Aminopentanal + Ammonia + Hydrogen peroxide (R06740, EC 1.4.3.21). Catalysed by primary-amine oxidase: CFBP5473_20370.
- AMP <=> ADP. ATP + AMP <=> 2 ADP (R00127, EC 2.7.4.3). Catalysed by adenylate kinase: CFBP5473_06360.
- IMP <=> 1-(5'-Phosphoribosyl)-5-formamido-4-imidazolecarboxamide. IMP + H2O <=> 1-(5'-Phosphoribosyl)-5-formamido-4-imidazolecarboxamide (R01127, EC 3.5.4.10). Catalysed by phosphoribosylaminoimidazolecarboxamide formyltransferase / IMP cyclohydrolase: purH (CFBP5473_01290).
- IMP <=> Xanthosine 5'-phosphate. IMP + NAD+ + H2O <=> Xanthosine 5'-phosphate + NADH + H+ (R01130, EC 1.1.1.205). Catalysed by IMP dehydrogenase: guaB (CFBP5473_12555).
- Xanthosine 5'-phosphate <=> Xanthine. Xanthosine 5'-phosphate + Diphosphate <=> Xanthine + 5-Phospho-alpha-D-ribose 1-diphosphate (R02142, EC 2.4.2.22, 2.4.2.8). Catalysed by hypoxanthine phosphoribosyltransferase: hpt (CFBP5473_18280); xanthine phosphoribosyltransferase: CFBP5473_06755.
- Xanthosine 5'-phosphate <=> Xanthosine. Xanthosine 5'-phosphate + H2O <=> Xanthosine + Orthophosphate (R02719, EC 3.1.3.5). Catalysed by 5'/3'-nucleotidase: surE (CFBP5473_06940); 5'-nucleotidase / UDP-sugar diphosphatase: CFBP5473_03205.
- Xanthosine <=> Xanthine. Xanthosine + Orthophosphate <=> Xanthine + alpha-D-Ribose 1-phosphate (R02297, EC 2.4.2.1). Catalysed by purine-nucleoside phosphorylase: CFBP5473_00410.
- L-Asparagine <=> L-Aspartate. L-Asparagine + H2O <=> L-Aspartate + Ammonia (R00485, EC 3.5.1.1). Catalysed by L-asparaginase: CFBP5473_18880.
- Sulfate <=> Adenylyl sulfate. ATP + Sulfate <=> Diphosphate + Adenylyl sulfate (R00529, EC 2.7.7.4). Catalysed by sulfate adenylyltransferase subunit 1: cysN (CFBP5473_11540); sulfate adenylyltransferase subunit 2: cysD (CFBP5473_11535).
- N-Acetylornithine <=> L-Ornithine. N-Acetylornithine + H2O <=> Acetate + L-Ornithine (R00669, EC 3.5.1.16). Catalysed by acetylornithine deacetylase: CFBP5473_14800.
- Ethanol <=> Acetaldehyde. Ethanol + NADP+ <=> Acetaldehyde + NADPH + H+ (R00746, EC 1.1.1.2). Catalysed by alcohol dehydrogenase (NADP+): CFBP5473_05940, CFBP5473_23290.
- Ethanol <=> Acetaldehyde. Ethanol + NAD+ <=> Acetaldehyde + NADH + H+ (R00754, EC 1.1.1.1). Catalysed by S-(hydroxymethyl)glutathione dehydrogenase / alcohol dehydrogenase: CFBP5473_05210.
- 5-Phosphoribosylamine <=> 5-Phospho-alpha-D-ribose 1-diphosphate. 5-Phosphoribosylamine + Diphosphate + L-Glutamate <=> L-Glutamine + 5-Phospho-alpha-D-ribose 1-diphosphate + H2O (R01072, EC 2.4.2.14). Catalysed by amidophosphoribosyltransferase: CFBP5473_10010.
- L-Leucine <=> 4-Methyl-2-oxopentanoate. L-Leucine + 2-Oxoglutarate <=> 4-Methyl-2-oxopentanoate + L-Glutamate (R01090, EC 2.6.1.42). Catalysed by branched-chain amino acid aminotransferase: CFBP5473_11300.
- Butanoyl-CoA <=> Crotonoyl-CoA. Butanoyl-CoA + FAD <=> FADH2 + Crotonoyl-CoA (R01175, EC 1.3.8.1, 1.3.8.7). Catalysed by butyryl-CoA dehydrogenase: CFBP5473_18040; acyl-CoA dehydrogenase: CFBP5473_02485.
- alpha-D-Glucose <=> beta-D-Glucose (R01602, EC 5.1.3.3). Catalysed by aldose 1-epimerase: CFBP5473_01880, CFBP5473_15180, CFBP5473_16270, CFBP5473_23420.
- beta-D-Glucose <=> beta-D-Glucose 6-phosphate. ATP + beta-D-Glucose <=> ADP + beta-D-Glucose 6-phosphate (R01600, EC 2.7.1.2). Catalysed by glucokinase: CFBP5473_00190.
- Apo-[acyl-carrier protein] <=> Acyl-carrier protein. CoA + Apo-[acyl-carrier protein] <=> Adenosine 3',5'-bisphosphate + Acyl-carrier protein (R01625, EC 2.7.8.7). Catalysed by holo-[acyl-carrier protein] synthase: CFBP5473_10250.
- alpha-D-Glucose <=> alpha-D-Glucose 6-phosphate. ATP + alpha-D-Glucose <=> ADP + alpha-D-Glucose 6-phosphate (R01786, EC 2.7.1.2). Catalysed by glucokinase: CFBP5473_00190.
- (S)-3-Hydroxybutanoyl-CoA <=> Acetoacetyl-CoA. (S)-3-Hydroxybutanoyl-CoA + NAD+ <=> Acetoacetyl-CoA + NADH + H+ (R01975, EC 1.1.1.35). Catalysed by 3-hydroxyacyl-CoA dehydrogenase / enoyl-CoA hydratase / 3-hydroxybutyryl-CoA epimerase: CFBP5473_13450.
- N-Acetylornithine <=> N-Acetyl-L-glutamate 5-semialdehyde. N-Acetylornithine + 2-Oxoglutarate <=> N-Acetyl-L-glutamate 5-semialdehyde + L-Glutamate (R02283, EC 2.6.1.11). Catalysed by acetylornithine/N-succinyldiaminopimelate aminotransferase: CFBP5473_13700.
- Prunasin <=> Mandelonitrile. Prunasin + H2O <=> Mandelonitrile + D-Glucose (R02558, EC 3.2.1.21). Catalysed by beta-glucosidase: CFBP5473_17815.
- (R,R)-Butane-2,3-diol <=> (R)-Acetoin. (R,R)-Butane-2,3-diol + NAD+ <=> (R)-Acetoin + NADH + H+ (R02946, EC 1.1.1.4). Catalysed by meso-butanediol dehydrogenase / (S,S)-butanediol dehydrogenase / diacetyl reductase: CFBP5473_20105.
- Prunasin <=> Amygdalin. Prunasin + D-Glucose <=> Amygdalin + H2O (R02985, EC 3.2.1.21). Catalysed by beta-glucosidase: CFBP5473_17815.
- (S)-3-Hydroxybutanoyl-CoA <=> Crotonoyl-CoA. (S)-3-Hydroxybutanoyl-CoA <=> Crotonoyl-CoA + H2O (R03026, EC 4.2.1.17). Catalysed by enoyl-CoA hydratase: CFBP5473_14350; 3-hydroxyacyl-CoA dehydrogenase / enoyl-CoA hydratase / 3-hydroxybutyryl-CoA epimerase: CFBP5473_13450.
- (S)-2-Methylbutanoyl-CoA <=> 2-Methylbut-2-enoyl-CoA. (S)-2-Methylbutanoyl-CoA + Acceptor <=> 2-Methylbut-2-enoyl-CoA + Reduced acceptor (R03172, EC 1.3.8.1, 1.3.8.7). Catalysed by butyryl-CoA dehydrogenase: CFBP5473_18040; acyl-CoA dehydrogenase: CFBP5473_02485.
- Links (S)-2-Methylbutanoyl-CoA and CoA. (S)-2-Methylbutanoyl-CoA + Enzyme N6-(dihydrolipoyl)lysine <=> CoA + [Dihydrolipoyllysine-residue (2-methylpropanoyl)transferase] S-(2-methylbutanoyl)dihydrolipoyllysine (R03174, EC 2.3.1.168). Catalysed by 2-oxoisovalerate dehydrogenase E2 component (dihydrolipoyl transacylase): CFBP5473_18025.
- (S,S)-Butane-2,3-diol <=> (S)-Acetoin. (S,S)-Butane-2,3-diol + NAD+ <=> (S)-Acetoin + NADH + H+ (R03707, EC 1.1.1.76). Catalysed by meso-butanediol dehydrogenase / (S,S)-butanediol dehydrogenase / diacetyl reductase: CFBP5473_20105; meso-butanediol dehydrogenase / (S,S)-butanediol dehydrogenase / diacetyl reductase: CFBP5473_22215.
- 5-Phosphoribosylamine <=> 5'-Phosphoribosylglycinamide. ATP + 5-Phosphoribosylamine + Glycine <=> ADP + Orthophosphate + 5'-Phosphoribosylglycinamide (R04144, EC 6.3.4.13). Catalysed by phosphoribosylamine---glycine ligase: purD (CFBP5473_12075).
- 5'-Phosphoribosylglycinamide <=> 5'-Phosphoribosyl-N-formylglycinamide. 10-Formyltetrahydrofolate + 5'-Phosphoribosylglycinamide <=> Tetrahydrofolate + 5'-Phosphoribosyl-N-formylglycinamide (R04325, EC 2.1.2.2). Catalysed by phosphoribosylglycinamide formyltransferase 1: CFBP5473_20565.
- 5'-Phosphoribosyl-N-formylglycinamide <=> 2-(Formamido)-N1-(5'-phosphoribosyl)acetamidine. ATP + 5'-Phosphoribosyl-N-formylglycinamide + L-Glutamine + H2O <=> ADP + Orthophosphate + 2-(Formamido)-N1-(5'-phosphoribosyl)acetamidine + L-Glutamate (R04463, EC 6.3.5.3). Catalysed by phosphoribosylformylglycinamidine synthase subunit PurS: purS (CFBP5473_06785); phosphoribosylformylglycinamidine synthase subunit PurQ / glutaminase: purQ; phosphoribosylformylglycinamidine synthase subunit PurL: purL (CFBP5473_07060).
- 2-(Formamido)-N1-(5'-phosphoribosyl)acetamidine <=> Aminoimidazole ribotide. ATP + 2-(Formamido)-N1-(5'-phosphoribosyl)acetamidine <=> ADP + Orthophosphate + Aminoimidazole ribotide (R04208, EC 6.3.3.1). Catalysed by phosphoribosylformylglycinamidine cyclo-ligase: CFBP5473_20570.
- Aminoimidazole ribotide <=> 5-Carboxyamino-1-(5-phospho-D-ribosyl)imidazole. ATP + Aminoimidazole ribotide + HCO3- <=> ADP + Orthophosphate + 5-Carboxyamino-1-(5-phospho-D-ribosyl)imidazole (R07404, EC 6.3.4.18). Catalysed by 5-(carboxyamino)imidazole ribonucleotide synthase: CFBP5473_03325.
- 5-Carboxyamino-1-(5-phospho-D-ribosyl)imidazole <=> 1-(5-Phospho-D-ribosyl)-5-amino-4-imidazolecarboxylate (R07405, EC 5.4.99.18). Catalysed by 5-(carboxyamino)imidazole ribonucleotide mutase: purE (CFBP5473_03320).
- 1-(5-Phospho-D-ribosyl)-5-amino-4-imidazolecarboxylate <=> 1-(5'-Phosphoribosyl)-5-amino-4-(N-succinocarboxamide)-imidazole. ATP + 1-(5-Phospho-D-ribosyl)-5-amino-4-imidazolecarboxylate + L-Aspartate <=> ADP + Orthophosphate + 1-(5'-Phosphoribosyl)-5-amino-4-(N-succinocarboxamide)-imidazole (R04591, EC 6.3.2.6). Catalysed by phosphoribosylaminoimidazole-succinocarboxamide synthase: CFBP5473_02590, CFBP5473_06790.
- 1-(5'-Phosphoribosyl)-5-amino-4-(N-succinocarboxamide)-imidazole <=> 1-(5'-Phosphoribosyl)-5-amino-4-imidazolecarboxamide. 1-(5'-Phosphoribosyl)-5-amino-4-(N-succinocarboxamide)-imidazole <=> Fumarate + 1-(5'-Phosphoribosyl)-5-amino-4-imidazolecarboxamide (R04559, EC 4.3.2.2). Catalysed by adenylosuccinate lyase: CFBP5473_06810.
- 1-(5'-Phosphoribosyl)-5-amino-4-imidazolecarboxamide <=> 1-(5'-Phosphoribosyl)-5-formamido-4-imidazolecarboxamide. 10-Formyltetrahydrofolate + 1-(5'-Phosphoribosyl)-5-amino-4-imidazolecarboxamide <=> Tetrahydrofolate + 1-(5'-Phosphoribosyl)-5-formamido-4-imidazolecarboxamide (R04560, EC 2.1.2.3). Catalysed by phosphoribosylaminoimidazolecarboxamide formyltransferase / IMP cyclohydrolase: purH.
- (2S,3S)-3-Hydroxy-2-methylbutanoyl-CoA <=> 2-Methylacetoacetyl-CoA. (2S,3S)-3-Hydroxy-2-methylbutanoyl-CoA + NAD+ <=> 2-Methylacetoacetyl-CoA + NADH + H+ (R04203, EC 1.1.1.35). Catalysed by 3-hydroxyacyl-CoA dehydrogenase / enoyl-CoA hydratase / 3-hydroxybutyryl-CoA epimerase: CFBP5473_13450.
- (2S,3S)-3-Hydroxy-2-methylbutanoyl-CoA <=> 2-Methylbut-2-enoyl-CoA. (2S,3S)-3-Hydroxy-2-methylbutanoyl-CoA <=> 2-Methylbut-2-enoyl-CoA + H2O (R04204, EC 4.2.1.17). Catalysed by enoyl-CoA hydratase: CFBP5473_14350; 3-hydroxyacyl-CoA dehydrogenase / enoyl-CoA hydratase / 3-hydroxybutyryl-CoA epimerase: CFBP5473_13450.
- 2-Octaprenyl-6-methoxy-1,4-benzoquinone <=> 2-Octaprenyl-3-methyl-6-methoxy-1,4-benzoquinone. 2-Octaprenyl-6-methoxy-1,4-benzoquinone + S-Adenosyl-L-methionine <=> 2-Octaprenyl-3-methyl-6-methoxy-1,4-benzoquinone + S-Adenosyl-L-homocysteine (R04990). Catalysed by demethylmenaquinone methyltransferase / 2-methoxy-6-polyprenyl-1,4-benzoquinol methylase: ubiE.
- 2-Octaprenyl-3-methyl-5-hydroxy-6-methoxy-1,4-benzoquinone <=> Ubiquinone-8. 2-Octaprenyl-3-methyl-5-hydroxy-6-methoxy-1,4-benzoquinone + S-Adenosyl-L-methionine <=> Ubiquinone-8 + S-Adenosyl-L-homocysteine (R05614, EC 2.1.1.64). Catalysed by 2-polyprenyl-6-hydroxyphenyl methylase / 3-demethylubiquinone-9 3-methyltransferase: ubiG.
- meso-2,3-Butanediol <=> (R)-Acetoin. meso-2,3-Butanediol + NAD+ <=> (R)-Acetoin + NADH + H+ (R10505, EC 1.1.1.-). Catalysed by meso-butanediol dehydrogenase / (S,S)-butanediol dehydrogenase / diacetyl reductase: CFBP5473_20105; meso-butanediol dehydrogenase / (S,S)-butanediol dehydrogenase / diacetyl reductase: CFBP5473_22215.
- Very-long-chain acyl-CoA <=> Very-long-chain alpha-carboxyacyl-CoA. ATP + Very-long-chain acyl-CoA + HCO3- <=> ADP + Orthophosphate + Very-long-chain alpha-carboxyacyl-CoA (R13256, EC 6.4.1.-). Catalysed by acetyl-CoA/propionyl-CoA/long-chain acyl-CoA carboxylase, biotin carboxylase, biotin carboxyl carrier protein: CFBP5473_15480.
- UDP-glucose <=> D-Glucose 1-phosphate. UTP + D-Glucose 1-phosphate <=> Diphosphate + UDP-glucose (R00289, EC 2.7.7.9). Catalysed by UTP--glucose-1-phosphate uridylyltransferase: galU (CFBP5473_03140), CFBP5473_17615.
- D-Fructose <=> D-Fructose 6-phosphate. ATP + D-Fructose <=> ADP + D-Fructose 6-phosphate (R00760, EC 2.7.1.4). Catalysed by fructokinase: CFBP5473_13930.
- Sucrose <=> D-Fructose. Sucrose + H2O <=> D-Fructose + D-Glucose (R00801, EC 3.2.1.20, 3.2.1.26). Catalysed by alpha-glucosidase: CFBP5473_03975, CFBP5473_12680; beta-fructofuranosidase: CFBP5473_10810.
- UDP-glucose <=> alpha,alpha'-Trehalose 6-phosphate. UDP-glucose + alpha-D-Glucose 6-phosphate <=> UDP + alpha,alpha'-Trehalose 6-phosphate (R02737, EC 2.4.1.15). Catalysed by trehalose 6-phosphate synthase: CFBP5473_23500.
- (S)-3-Methyl-2-oxopentanoic acid + Enzyme N6-(lipoyl)lysine <=> [Dihydrolipoyllysine-residue (2-methylpropanoyl)transferase] S-(2-methylbutanoyl)dihydrolipoyllysine + CO2 (R04225, EC 1.2.4.4). Catalysed by 2-oxoisovalerate dehydrogenase E1 component subunit alpha: CFBP5473_18035; 2-oxoisovalerate dehydrogenase E1 component subunit beta: CFBP5473_18030.
- Prephytoene diphosphate <=> all-trans-Phytoene + Diphosphate (R07270, EC 2.5.1.32). Catalysed by 15-cis-phytoene synthase: CFBP5473_08645.
- Enzyme N6-(dihydrolipoyl)lysine + NAD+ <=> Enzyme N6-(lipoyl)lysine + NADH + H+ (R07618, EC 1.8.1.4). Catalysed by dihydrolipoyl dehydrogenase: CFBP5473_02245, lpdA.

Other genes on the map:
- CFBP5473_11620: pyruvate, phosphate dikinase [K01006; EC 2.7.9.1]
- plsX (CFBP5473_09735): phosphate acyltransferase PlsX [K03621; EC 2.3.1.274]
- CFBP5473_16845: N1-citryl-N4-acetyl-N4-hydroxy-1-aminopropane synthase [K28695; EC 6.3.2.-]

The pathway described above: Biosynthesis of secondary metabolites - Agrobacterium larrymoorei
KEGG pathway alf01110

Modules complete in this genome:
- Valine/isoleucine biosynthesis, pyruvate => valine / 2-oxobutanoate => isoleucine (M00019)
- Cysteine biosynthesis, serine => cysteine (M00021)
- Shikimate pathway, phosphoenolpyruvate + erythrose-4P => chorismate (M00022)
- Tryptophan biosynthesis, chorismate => tryptophan (M00023)
- Histidine biosynthesis, PRPP => histidine (M00026)
- Threonine biosynthesis, aspartate => homoserine => threonine (M00018)
- Trehalose biosynthesis, D-glucose-1P => trehalose (M00565)
- Leucine biosynthesis, 2-oxoisovalerate => 2-oxoisocaproate (M00432)
- dTDP-L-Rha biosynthesis, Glc-1P => dTDP-L-Rha (M00793)
